AGORA2 Moraxella catarrhalis RH4: Exchange/demand reaction
Organism: Moraxella catarrhalis RH4
106 reactions and 103 genes.
Reactions are grouped by the subsystem they have in other AGORA2 strains.

reaction | equation | compartment | EC | gene rule | PMID
Demand for ATP, Cytosolic | ATP + Water => ADP + proton + hydrogenphosphate | cytoplasm | - | - | -
DNA replication | => DNA replication | cytoplasm | - | g.3162.peg.1088 and g.3162.peg.388 and unknown gene and g.3162.peg.892 and unknown gene and g.3162.peg.1342 and g.3162.peg.125 and g.3162.peg.1799 and g.3162.peg.1209 and unknown genes and g.3162.peg.321 and g.3162.peg.600 and g.3162.peg.1397 and g.3162.peg.74 and unknown gene and (g.3162.peg.1666 or g.3162.peg.1205) and g.3162.peg.1057 and unknown gene and g.3162.peg.58 and g.3162.peg.181 and g.3162.peg.956 and g.3162.peg.1562 | -
Protein biosynthesis | => Protein biosynthesis | cytoplasm | - | g.3162.peg.1755 and g.3162.peg.312 and g.3162.peg.1278 and g.3162.peg.1068 and g.3162.peg.53 and g.3162.peg.120 and g.3162.peg.340 and g.3162.peg.468 and g.3162.peg.590 and g.3162.peg.238 and unknown gene and g.3162.peg.1738 and g.3162.peg.427 and g.3162.peg.1566 and g.3162.peg.249 and g.3162.peg.259 and g.3162.peg.903 and g.3162.peg.987 and g.3162.peg.145 and g.3162.peg.980 and g.3162.peg.1577 and g.3162.peg.411 and g.3162.peg.405 and g.3162.peg.1353 and g.3162.peg.595 and g.3162.peg.66 and g.3162.peg.846 and g.3162.peg.467 and g.3162.peg.627 and g.3162.peg.266 and g.3162.peg.1699 and g.3162.peg.574 and g.3162.peg.244 and g.3162.peg.1710 and g.3162.peg.373 and g.3162.peg.1520 and g.3162.peg.665 and g.3162.peg.858 and g.3162.peg.770 and g.3162.peg.207 and g.3162.peg.874 and g.3162.peg.317 and g.3162.peg.792 and g.3162.peg.570 and g.3162.peg.135 and g.3162.peg.78 and g.3162.peg.288 and g.3162.peg.1439 and g.3162.peg.7 and g.3162.peg.569 and g.3162.peg.1224 and g.3162.peg.333 and g.3162.peg.490 and g.3162.peg.969 and g.3162.peg.1490 and g.3162.peg.668 and g.3162.peg.414 and g.3162.peg.1081 and g.3162.peg.290 and g.3162.peg.310 and g.3162.peg.131 and g.3162.peg.511 and g.3162.peg.566 and g.3162.peg.472 and g.3162.peg.1811 and g.3162.peg.1426 and g.3162.peg.653 and g.3162.peg.735 and g.3162.peg.1583 and g.3162.peg.347 and g.3162.peg.555 and g.3162.peg.902 and unknown gene and g.3162.peg.1548 and g.3162.peg.696 and g.3162.peg.67 and g.3162.peg.10 | -
RNA transcription | => RNA transcription | cytoplasm | - | g.3162.peg.1049 and unknown gene and g.3162.peg.1434 and g.3162.peg.1588 and unknown gene and g.3162.peg.1866 and g.3162.peg.1708 and g.3162.peg.744 and g.3162.peg.1347 and unknown gene and g.3162.peg.55 and g.3162.peg.565 and g.3162.peg.1830 | -
Boundary reactions, cytoplasm, leaves the system: 4-Hydroxy-benzyl alcohol; 5-deoxyribose; S-Adenosyl-4-methylthio-2-oxobutanoate; Sodium; Biotin; 5-Deoxyadenosine; L-homocysteine; KDO(2)-lipid IV(A) with laurate; [ThiS protein].
Boundary reactions, cytoplasm, both ways: 4,5-dihydroxy-2,3-pentanedione; Produced biomass; Sulfur; Thiocarboxy-[ThiS protein].
Boundary reactions, extracellular, both ways: meso-2,6-Diaminoheptanedioate; 2-Demethylmenaquinone 8; 2-Hydroxyphenylacetate; 3-methyl-2-oxopentanoate; Acetate; 2-Oxoglutarate; L-alanine; L-alanyl-L-aspartate; L-alanyl-L-glutamine; L-alanyl-L-glutamate; L-alanylglycine; L-alanyl-L-histidine; L-alanyl-L-leucine; L-alanyl-L-threonine; L-arginine; Arsenobetaine; L-asparagine; calcium(2+); Cadmium; L-cysteinylglycine; Chloride; Carbon dioxide; Co2+; Cu2+; laurate; Fe2+; Fe3+; glycolaldehyde; L-glutamate; Glycyl-L-asparagine; Glycyl-L-aspartate; glycine betaine; Glycerol; Gly-Cys; Glycyl-L-glutamine; Glycyl-L-glutamate; Glycylleucine; Glycyl-L-methionine; Glycylphenylalanine; Glycylproline; Glycyl-L-tyrosine; Guanine; proton; Water; Hg2+; L-histidine; potassium; L-lactate; L-malate; D-Methionine; L-methionine; L-methionyl-L-alanine; L-Methionine Sulfoxide; magnesium; Mn2+; Menaquinone 8; Nitrous oxide; Sodium; Ammonium; NMN; Nitric oxide; Nitrite; Nitrate; O2; octadecanoate (n-C18:0); Ornithine; oxalate(2-); Lead; L-phenylalanine; Protoheme; hydrogenphosphate; Pimelate; (R)-Pantothenate; Diphosphate; L-proline; Pyridoxamine; Pyridoxal; Pyridoxine; Ubiquinone-8; Riboflavin; Siroheme; sulfate; Spermidine; Succinate; Thiamin; thiosulfate(2-); tetradecanoate (n-C14:0); uracil; Zinc.

Genes: g.3162.peg.1088, g.3162.peg.388, g.3162.peg.892, g.3162.peg.1342, g.3162.peg.125, g.3162.peg.1799, g.3162.peg.1209, g.3162.peg.321, g.3162.peg.600, g.3162.peg.1397, g.3162.peg.74, g.3162.peg.1666, g.3162.peg.1205, g.3162.peg.1057, g.3162.peg.58, g.3162.peg.181, g.3162.peg.956, g.3162.peg.1562, g.3162.peg.1755, g.3162.peg.312, g.3162.peg.1278, g.3162.peg.1068, g.3162.peg.53, g.3162.peg.120, g.3162.peg.340, g.3162.peg.468, g.3162.peg.590, g.3162.peg.238, g.3162.peg.1738, g.3162.peg.427, g.3162.peg.1566, g.3162.peg.249, g.3162.peg.259, g.3162.peg.903, g.3162.peg.987, g.3162.peg.145, g.3162.peg.980, g.3162.peg.1577, g.3162.peg.411, g.3162.peg.405, g.3162.peg.1353, g.3162.peg.595, g.3162.peg.66, g.3162.peg.846, g.3162.peg.467, g.3162.peg.627, g.3162.peg.266, g.3162.peg.1699, g.3162.peg.574, g.3162.peg.244, g.3162.peg.1710, g.3162.peg.373, g.3162.peg.1520, g.3162.peg.665, g.3162.peg.858, g.3162.peg.770, g.3162.peg.207, g.3162.peg.874, g.3162.peg.317, g.3162.peg.792, g.3162.peg.570, g.3162.peg.135, g.3162.peg.78, g.3162.peg.288, g.3162.peg.1439, g.3162.peg.7, g.3162.peg.569, g.3162.peg.1224, g.3162.peg.333, g.3162.peg.490, g.3162.peg.969, g.3162.peg.1490, g.3162.peg.668, g.3162.peg.414, g.3162.peg.1081, g.3162.peg.290, g.3162.peg.310, g.3162.peg.131, g.3162.peg.511, g.3162.peg.566, g.3162.peg.472, g.3162.peg.1811, g.3162.peg.1426, g.3162.peg.653, g.3162.peg.735, g.3162.peg.1583, g.3162.peg.347, g.3162.peg.555, g.3162.peg.902, g.3162.peg.1548, g.3162.peg.696, g.3162.peg.67, g.3162.peg.10, g.3162.peg.1049, g.3162.peg.1434, g.3162.peg.1588, g.3162.peg.1866, g.3162.peg.1708, g.3162.peg.744, g.3162.peg.1347, g.3162.peg.55, g.3162.peg.565, g.3162.peg.1830